One subsystem of model_spneumoniaeR6 (BioSystemsUM/biomeneco), a genome-scale metabolic model of an organism or community that the file does not name: 13 reactions and 8 genes.

1. 5,10-Methylenetetrahydrofolate+Glycine+H2O=>Tetrahydrofolate+L-Serine, EC 2.1.2.1
   H2O + 5,10-Methylenetetrahydrofolate + Glycine -> Tetrahydrofolate + L-Serine  (inlasmic)
   Genes: glyA

2. Tetrahydrofolate+Formate+ATP=>ADP+Orthophosphate+10-Formyltetrahydrofolate, EC 6.3.4.3
   Formate + Tetrahydrofolate + ATP -> Orthophosphate + ADP + 10-Formyltetrahydrofolate  (inlasmic)
   Genes: fhs

3. 10-Formyltetrahydrofolate+1-(5'-Phosphoribosyl)-5-amino-4-imidazolecarboxamide=>Tetrahydrofolate+1-(5'-Phosphoribosyl)-5-formamido-4-imidazolecarboxamide, EC 2.1.2.3
   10-Formyltetrahydrofolate + 1-(5'-Phosphoribosyl)-5-amino-4-imidazolecarboxamide -> Tetrahydrofolate + 1-(5'-Phosphoribosyl)-5-formamido-4-imidazolecarboxamide  (inlasmic)
   Genes: purH

4. 10-Formyltetrahydrofolate+5'-Phosphoribosylglycinamide=>Tetrahydrofolate+5'-Phosphoribosyl-N-formylglycinamide, EC 2.1.2.2
   5'-Phosphoribosylglycinamide + 10-Formyltetrahydrofolate -> Tetrahydrofolate + 5'-Phosphoribosyl-N-formylglycinamide  (inlasmic)
   Genes: purN

5. 5,10-Methenyltetrahydrofolate+H2O<=>10-Formyltetrahydrofolate+H+, EC 3.5.4.9
   H2O + 5,10-Methenyltetrahydrofolate <-> H+ + 10-Formyltetrahydrofolate  (inlasmic)
   Genes: folD

6. dUMP+5,10-Methylenetetrahydrofolate=>Dihydrofolate+dTMP, EC 2.1.1.45
   5,10-Methylenetetrahydrofolate + dUMP -> dTMP + Dihydrofolate  (inlasmic)
   Genes: thyA

7. Dihydrofolate+NADPH+H+=>Tetrahydrofolate+NADP+, EC 1.5.1.3
   H+ + Dihydrofolate + NADPH -> Tetrahydrofolate + NADP+  (inlasmic)
   Genes: dfr

8. Dihydrofolate+NADH+H+=>Tetrahydrofolate+NAD+, EC 1.5.1.3
   NADH + H+ + Dihydrofolate -> Tetrahydrofolate + NAD+  (inlasmic)
   Genes: dfr

9. 5,10-Methylenetetrahydrofolate+NADP+<=>5,10-Methenyltetrahydrofolate+NADPH, EC 1.5.1.5
   NADP+ + 5,10-Methylenetetrahydrofolate <-> 5,10-Methenyltetrahydrofolate + NADPH  (inlasmic)
   Genes: fhs or folD

10. Folate+2NADH+2H+=>Tetrahydrofolate+2NAD+, EC 1.5.1.3
   2 NADH + Folate + 2 H+ -> Tetrahydrofolate + 2 NAD+  (inlasmic)
   Genes: dfr

11. 5,10-Methylenetetrahydrofolate+NADPH+H+=>5-Methyltetrahydrofolate+NADP+, EC 1.5.1.20
   H+ + 5,10-Methylenetetrahydrofolate + NADPH -> NADP+ + 5-Methyltetrahydrofolate  (inlasmic)
   Genes: metF

12. 5-Methyltetrahydrofolate+L-Homocysteine=>Tetrahydrofolate+L-Methionine, EC 2.1.1.13
   L-Homocysteine + 5-Methyltetrahydrofolate -> Tetrahydrofolate + L-Methionine  (inlasmic)

13. 5,10-Methylenetetrahydrofolate+NADH+H+=>5-Methyltetrahydrofolate+NAD+, EC 1.5.1.20
   NADH + H+ + 5,10-Methylenetetrahydrofolate -> 5-Methyltetrahydrofolate + NAD+  (inlasmic)
   Genes: metF

Subsystem: One carbon pool by folate